AGORA2 Cutibacterium acnes HL060PA1: Nucleotide interconversion
Organism: Cutibacterium acnes HL060PA1
62 reactions and 43 genes.

reaction | equation | compartment | EC | gene rule | PMID
23PDE2: 2,3-Cyclic UMP 3-nucleotidohydrolase | 2,3-cyclic UMP(1-) + H2O => 3-UMP(2-) + H+ | cytosol | 3.1.4.16 | HMPREF9582_RS04775 | -
23PDE4: 2,3-Cyclic CMP 3-nucleotidohydrolase | 2,3-Cyclic CMP + H2O => 3-cmp + H+ | cytosol | 3.1.4.16 | HMPREF9582_RS04775 | -
23PDE7: 2,3-Cyclic AMP 3-nucleotidohydrolase | 2,3-Cyclic AMP + H2O => 3-AMP(2-) + H+ | cytosol | 3.1.4.16 | HMPREF9582_RS04775 | -
23PDE9: 2,3-Cyclic GMP 3-nucleotidohydrolase | 2,3-Cyclic GMP + H2O => 3-GMP + H+ | cytosol | 3.1.4.16 | HMPREF9582_RS04775 | -
ADK1: Adenylate Kinase | AMP + ATP <=> 2 ADP | cytosol | 2.7.4.3 | WP_002515951.1 or HMPREF9582_RS04595 | -
ADNCYC: Adenylate Cyclase | ATP => 3,5-cyclic AMP(1-) + Diphosphate | cytosol | 4.6.1.1 | HMPREF9582_RS07030 or HMPREF9582_RS07030 | -
ADPRDP: ADPribose Diphosphatase | ADPribose + H2O => AMP + 2 H+ + alpha-D-Ribose 5-phosphate | cytosol | 3.6.1.13 | WP_002513303.1 or HMPREF9582_RS00055 | -
ADSS: Adenylosuccinate Synthase | L-aspartate + GTP + IMP => N6-(1,2-Dicarboxyethyl)-AMP + GDP + 2 H+ + phosphate | cytosol | 6.3.4.4 | HMPREF9582_RS09165 | -
BPNT: 3, 5-Bisphosphate Nucleotidase | H2O + adenosine 3,5-bismonophosphate(4-) => AMP + phosphate | cytosol | 3.1.3.7, 3.1.3.97 | - | -
CYTDK1: ATPcytidine 5-Phosphotransferase | ATP + Cytidine => ADP + CMP + H+ | cytosol | 2.7.1.213, 2.7.1.48 | WP_002533397.1 | -
CYTDK2: cytidine kinase (GTP) | Cytidine + GTP => CMP + GDP + H+ | cytosol | 2.7.1.213, 2.7.1.48 | WP_002533397.1 | -
CYTK1: Cytidylate Kinase (CMP) | ATP + CMP <=> ADP + CDP | cytosol | 2.7.4.14, 2.7.4.25 | WP_002513502.1 or HMPREF9582_RS00915 | -
NDPK3: Nucleoside-Diphosphate Kinase (ATP:CDP) | ATP + CDP <=> ADP + CTP | cytosol | 2.7.4.6 | HMPREF9582_RS02600 or WP_032508069.1 | -
RNTR3: ribonucleoside-triphosphate reductase (CTP) | CTP + Reduced thioredoxin => dCTP + H2O + Oxidized thioredoxin | cytosol | 1.17.4.2 | HMPREF9582_RS08575 | -
NDPK7: Nucleoside-Diphosphate Kinase (ATP:dCDP) | ATP + dCDP <=> ADP + dCTP | cytosol | 2.7.4.6 | HMPREF9582_RS02600 or WP_032508069.1 | -
RNDR3: Ribonucleoside-Diphosphate Reductase (CDP) | CDP + Reduced thioredoxin => dCDP + H2O + Oxidized thioredoxin | cytosol | 1.17.4.1 | HMPREF9582_RS08655 or HMPREF9582_RS08660 | -
CYTK2: Cytidylate Kinase (dCMP) | ATP + dCMP <=> ADP + dCDP | cytosol | 2.7.4.13, 2.7.4.14, 2.7.4.25 | WP_002513502.1 or HMPREF9582_RS00915 | -
DGK1: Deoxyguanylate Kinase (dGMP:ATP) | ATP + dGMP <=> ADP + dGDP | cytosol | 2.7.4.12, 2.7.4.13, 2.7.4.8 | (WP_002513522.1 or HMPREF9582_RS01005) or (WP_002513522.1 or HMPREF9582_RS01005) | -
NDPK5: Nucleoside-Diphosphate Kinase (ATP:dGDP) | ATP + dGDP <=> ADP + dGTP | cytosol | 2.7.4.6 | HMPREF9582_RS02600 or WP_032508069.1 | -
NTPTP1: Nucleoside triphosphate tripolyhydrolase | dGTP + H2O => Deoxyguanosine + triphosphate(5-) | cytosol | 3.1.5.1 | WP_002513766.1 | -
ADK2: adenylate kinase (Inorganic triphosphate) | AMP + triphosphate(5-) <=> ADP + Diphosphate | cytosol | 2.7.4.3 | HMPREF9582_RS04595 or WP_002515951.1 | -
DURIK1: Deoxyuridine Kinase (ATP:Deoxyuridine) | ATP + Deoxyuridine => ADP + dUMP + H+ | cytosol | 2.7.1.145, 2.7.1.21 | WP_002521681.1 or HMPREF9582_RS01700 | -
TMDS: Thymidylate Synthase | dUMP + 5,10-Methylenetetrahydrofolate => 7,8-Dihydrofolate + dTMP | cytosol | 2.1.1.45 | WP_002514671.1 or HMPREF9582_RS03865 | -
DTMPK: DTMP Kinase | ATP + dTMP => ADP + dTDP | cytosol | 2.7.4.12, 2.7.4.13, 2.7.4.9 | HMPREF9582_RS06785 or WP_002532634.1 | -
NDPK4: Nucleoside-Diphosphate Kinase (ATP:dTDP) | ATP + dTDP <=> ADP + dTTP | cytosol | 2.7.4.6 | HMPREF9582_RS02600 or WP_032508069.1 | -
URIDK3: ATP:dUMP Phosphotransferase | ATP + dUMP <=> ADP + dUDP | cytosol | 3.2.1.18 | (WP_002513522.1 or HMPREF9582_RS01005) or WP_002532634.1 | -
NDPK6: Nucleoside-Diphosphate Kinase (ATP:dUDP) | ATP + dUDP <=> ADP + dUTP | cytosol | 2.7.4.6 | HMPREF9582_RS02600 or WP_032508069.1 | -
DURIPP: Deoxyuridine Phosphorylase | Deoxyuridine + phosphate <=> 2-Deoxy-D-ribose 1-phosphate + uracil | cytosol | 2.4.2.1, 2.4.2.2, 2.4.2.3, 2.4.2.4 | HMPREF9582_RS04085 or WP_002514723.1 | -
GK1: Guanylate Kinase (GMP:ATP) | ATP + GMP <=> ADP + GDP | cytosol | 2.7.4.8 | (HMPREF9582_RS01005 or WP_002513522.1) or (WP_002513522.1 or HMPREF9582_RS01005) | -
IMPD: IMP Dehydrogenase | H2O + IMP + NAD+ => H+ + NADH + Xanthosine 5-phosphate | cytosol | 1.1.1.205 | (HMPREF9582_RS03780 or HMPREF9582_RS04305) or WP_002532723.1 | -
NTD10: 5-Nucleotidase (XMP) | H2O + Xanthosine 5-phosphate => phosphate + xanthosine | cytosol | 3.1.3.5 | HMPREF9582_RS08765 or HMPREF9582_RS08760 or HMPREF9582_RS08770 | -
PUNP7: Purine-Nucleoside Phosphorylase (Xanthosine) | phosphate + xanthosine <=> alpha-D-Ribose 1-phosphate + Xanthine | cytosol | 2.4.2.-, 2.4.2.1 | HMPREF9582_RS04085 or WP_002514723.1 | -
PUNP1: Purine-Nucleoside Phosphorylase (Adenosine) | Adenosine + phosphate <=> Adenine + alpha-D-Ribose 1-phosphate | cytosol | 2.4.2.1 | HMPREF9582_RS04085 or WP_002514723.1 | -
XTSNH: Xanthosine hydrolase | H2O + xanthosine => D-ribose + Xanthine | cytosol | 3.2.2.8 | HMPREF9582_RS0110810 | -
r1384: Guanosine Aminohydrolase | Guanosine + H2O + H+ <=> Ammonium + xanthosine | cytosol | 3.5.4.15 | HMPREF9582_RS01310 or WP_002521627.1 | -
INSH: Inosine hydrolase | H2O + Inosine => Hypoxanthine + D-ribose | cytosol | 3.2.2.8 | HMPREF9582_RS0110810 or WP_002514260.1 | -
NDPK1: Nucleoside-Diphosphate Kinase (ATP:GDP) | ATP + GDP <=> ADP + GTP | cytosol | 2.7.4.6 | HMPREF9582_RS02600 or WP_032508069.1 | -
NDPK10: Nucleoside-Diphosphate Kinase (ATP:DIDP) | ATP + dIDP <=> ADP + dITP(4-) | cytosol | 2.7.4.6 | WP_032508069.1 | -
NDPK2: Nucleoside-Diphosphate Kinase (ATP:UDP) | ATP + UDP <=> ADP + UTP | cytosol | 2.7.4.6 | HMPREF9582_RS02600 or WP_032508069.1 | -
CTPS1: CTP Synthase (NH3) | ATP + Ammonium + UTP => ADP + CTP + 2 H+ + phosphate | cytosol | 6.3.4.2 | HMPREF9582_RS00050 or (HMPREF9582_RS10530 or WP_002514645.1) | -
CYTDK4: UTPcytidine 5-phosphotransferase | Cytidine + UTP => CMP + H+ + UDP | cytosol | 2.7.1.48 | WP_002533397.1 | -
RNTR4: ribonucleoside-triphosphate reductase (UTP) | Reduced thioredoxin + UTP => dUTP + H2O + Oxidized thioredoxin | cytosol | 1.17.4.2 | HMPREF9582_RS08575 | -
NPPH: ATP:nucleoside-phosphate phosphotransferase | ATP + Nucleoside phosphate <=> ADP + Nucleoside diphosphate | cytosol | - | HMPREF9582_RS01005 or WP_002513522.1 | -
NTD6: 5-Nucleotidase (dAMP) | dAMP(2-) + H2O => 2-deoxyadenosine + phosphate | cytosol | 3.1.3.5, 3.1.3.89 | HMPREF9582_RS08770 or HMPREF9582_RS08765 or HMPREF9582_RS08760 | -
DADA: Deoxyadenosine Deaminase | 2-deoxyadenosine + H2O + H+ => Deoxyinosine + Ammonium | cytosol | 3.5.4.4 | HMPREF9582_RS08355 or WP_032499890.1 | -
NTD7: 5-Nucleotidase (AMP) | AMP + H2O => Adenosine + phosphate | cytosol | 3.1.3.5 | HMPREF9582_RS08765 or HMPREF9582_RS08760 or HMPREF9582_RS08770 | -
ADNK1: Adenosine Kinase | Adenosine + ATP => ADP + AMP + H+ | cytosol | 2.7.1.20, 2.7.1.74 | HMPREF9582_RS0111295 or WP_002513895.1 | -
NTD8: 5-Nucleotidase (dGMP) | dGMP + H2O => Deoxyguanosine + phosphate | cytosol | 3.1.3.5, 3.1.3.89 | HMPREF9582_RS08765 or HMPREF9582_RS08760 or HMPREF9582_RS08770 | -
NTD9: 5-Nucleotidase (GMP) | GMP + H2O => Guanosine + phosphate | cytosol | 3.1.3.5 | HMPREF9582_RS08760 or HMPREF9582_RS08765 or HMPREF9582_RS08770 | -
GNNUC: Guanosine ribohydrolase | Guanosine + H2O => Guanine + D-ribose | cytosol | 3.2.2.1 | HMPREF9582_RS0110810 | -
RNDR1: Ribonucleoside-Diphosphate Reductase (ADP) | ADP + Reduced thioredoxin => dADP + H2O + Oxidized thioredoxin | cytosol | 1.17.4.1 | HMPREF9582_RS08655 or HMPREF9582_RS08660 | -
GK2: guanylate kinase (GMPdATP) | dATP + GMP <=> dADP + GDP | cytosol | 2.7.4.8 | WP_002513522.1 or HMPREF9582_RS01005 | -
NDPK8: Nucleoside-Diphosphate Kinase (ATP:dADP) | ATP + dADP <=> ADP + dATP | cytosol | 2.7.4.6 | HMPREF9582_RS02600 or WP_032508069.1 | -
r0345: ATP:AMP Phosphotransferase Ec:2.7.4.11 | ATP + dAMP(2-) <=> ADP + dADP | cytosol | 2.7.4.11 | HMPREF9582_RS04595 or WP_002515951.1 | -
RNDR2: Ribonucleoside-Diphosphate Reductase (GDP) | GDP + Reduced thioredoxin => dGDP + H2O + Oxidized thioredoxin | cytosol | 1.17.4.1 | HMPREF9582_RS08655 or HMPREF9582_RS08660 | -
RNDR4: Ribonucleoside-Diphosphate Reductase (UDP) | Reduced thioredoxin + UDP => dUDP + H2O + Oxidized thioredoxin | cytosol | 1.17.4.1 | HMPREF9582_RS08655 or HMPREF9582_RS08660 | -
RNTR1: ribonucleoside-triphosphate reductase (ATP) | ATP + Reduced thioredoxin => dATP + H2O + Oxidized thioredoxin | cytosol | 1.17.4.2 | HMPREF9582_RS08575 | -
RNTR2: ribonucleoside-triphosphate reductase (GTP) | GTP + Reduced thioredoxin => dGTP + H2O + Oxidized thioredoxin | cytosol | 1.17.4.2 | HMPREF9582_RS08575 | -
TMDK1: Thymidine Kinase (ATP:Thymidine) | ATP + Thymidine => ADP + dTMP + H+ | cytosol | 2.7.1.145, 2.7.1.21 | WP_002521681.1 or HMPREF9582_RS01700 | -
UMPK: UMP Kinase | ATP + UMP <=> ADP + UDP | cytosol | 2.7.4.14, 2.7.4.22, 2.7.4.4 | (WP_002515951.1 or HMPREF9582_RS04595) or (HMPREF9582_RS01005 or WP_002513522.1) | -
CYTDK3: ITPcytidine 5-phosphotransferase | Cytidine + ITP(3-) => CMP + H+ + IDP(3-) | cytosol | 2.7.4.14 | HMPREF9582_RS00915 or WP_002513502.1 | -
NDPK9: Nucleoside-Diphosphate Kinase (ATP:IDP) | ATP + IDP(3-) <=> ADP + ITP(3-) | cytosol | 2.7.4.6 | HMPREF9582_RS02600 or WP_032508069.1 | -

Genes: HMPREF9582_RS04775, WP_002515951.1, HMPREF9582_RS04595, HMPREF9582_RS07030, HMPREF9582_RS0111295, WP_002513895.1, WP_002513303.1, HMPREF9582_RS00055, HMPREF9582_RS09165, HMPREF9582_RS00050, HMPREF9582_RS10530, WP_002514645.1, WP_002533397.1, HMPREF9582_RS00915, WP_002513502.1, HMPREF9582_RS08355, WP_032499890.1, WP_002513522.1, HMPREF9582_RS01005, HMPREF9582_RS06785, WP_002532634.1, WP_002521681.1, HMPREF9582_RS01700, HMPREF9582_RS04085, WP_002514723.1, HMPREF9582_RS0110810, HMPREF9582_RS03780, HMPREF9582_RS04305, WP_002532723.1, WP_002514260.1, HMPREF9582_RS02600, WP_032508069.1, HMPREF9582_RS08765, HMPREF9582_RS08760, HMPREF9582_RS08770, WP_002513766.1, HMPREF9582_RS08655, HMPREF9582_RS08660, HMPREF9582_RS08575, WP_002514671.1, HMPREF9582_RS03865, HMPREF9582_RS01310, WP_002521627.1